# Biosynthesis of amino acids - Hydrogenophaga sp. PAMC20947
KEGG pathway hyc01230
Organism: Hydrogenophaga sp. PAMC20947 (Prokaryotes > Bacteria > Betaproteobacteria > Hydrogenophaga)
Projected from a reference pathway through KEGG orthologs, so not all of it need apply to this organism.
Class: Pathway map

Valine/isoleucine biosynthesis, pyruvate => valine / 2-oxobutanoate => isoleucine (module M00019, complete in this genome):
(1) Pyruvate => (S)-2-Acetolactate. (S)-2-Acetolactate + CO2 <=> 2 Pyruvate (R00226, EC 2.2.1.6). Catalysed by acetolactate synthase I/II/III large subunit: E5678_04565, E5678_07000, E5678_11000; acetolactate synthase I/III small subunit: ilvN (E5678_04570).
(2) (S)-2-Acetolactate <=> 3-Hydroxy-3-methyl-2-oxobutanoic acid (R05071, EC 1.1.1.86). Catalysed by ketol-acid reductoisomerase: ilvC (E5678_04575).
(3) 3-Hydroxy-3-methyl-2-oxobutanoic acid => (R)-2,3-Dihydroxy-3-methylbutanoate. (R)-2,3-Dihydroxy-3-methylbutanoate + NADP+ <=> 3-Hydroxy-3-methyl-2-oxobutanoic acid + NADPH + H+ (R04440, EC 1.1.1.86). Catalysed by ketol-acid reductoisomerase: ilvC.
Alternative to steps 2-3: (S)-2-Acetolactate => (R)-2,3-Dihydroxy-3-methylbutanoate. (R)-2,3-Dihydroxy-3-methylbutanoate + NADP+ <=> (S)-2-Acetolactate + NADPH + H+ (R04439, EC 1.1.1.86). Catalysed by ketol-acid reductoisomerase: ilvC.
(4) (R)-2,3-Dihydroxy-3-methylbutanoate => 3-Methyl-2-oxobutanoic acid. (R)-2,3-Dihydroxy-3-methylbutanoate <=> 3-Methyl-2-oxobutanoic acid + H2O (R04441, EC 4.2.1.9). Catalysed by dihydroxy-acid dehydratase: ilvD (E5678_03090), ilvD (E5678_03095).
(5) 3-Methyl-2-oxobutanoic acid <=> L-Valine. L-Valine + 2-Oxoglutarate <=> 3-Methyl-2-oxobutanoic acid + L-Glutamate (R01214, EC 2.6.1.42). Catalysed by branched-chain amino acid aminotransferase: E5678_16175.
(6) New starting compound: 2-Oxobutanoate => (S)-2-Aceto-2-hydroxybutanoate. Pyruvate + 2-Oxobutanoate <=> (S)-2-Aceto-2-hydroxybutanoate + CO2 (R08648, EC 2.2.1.6). Catalysed by acetolactate synthase I/II/III large subunit: E5678_04565, E5678_07000, E5678_11000; acetolactate synthase I/III small subunit: ilvN.
(7) (S)-2-Aceto-2-hydroxybutanoate <=> (R)-3-Hydroxy-3-methyl-2-oxopentanoate (R05069, EC 1.1.1.86). Catalysed by ketol-acid reductoisomerase: ilvC.
(8) (R)-3-Hydroxy-3-methyl-2-oxopentanoate => (R)-2,3-Dihydroxy-3-methylpentanoate. (R)-2,3-Dihydroxy-3-methylpentanoate + NADP+ <=> (R)-3-Hydroxy-3-methyl-2-oxopentanoate + NADPH + H+ (R05068, EC 1.1.1.86). Catalysed by ketol-acid reductoisomerase: ilvC.
(9) (R)-2,3-Dihydroxy-3-methylpentanoate => (S)-3-Methyl-2-oxopentanoic acid. (R)-2,3-Dihydroxy-3-methylpentanoate <=> (S)-3-Methyl-2-oxopentanoic acid + H2O (R05070, EC 4.2.1.9). Catalysed by dihydroxy-acid dehydratase: ilvD.
(10) (S)-3-Methyl-2-oxopentanoic acid <=> L-Isoleucine. L-Isoleucine + 2-Oxoglutarate <=> (S)-3-Methyl-2-oxopentanoic acid + L-Glutamate (R02199, EC 2.6.1.42). Catalysed by branched-chain amino acid aminotransferase: E5678_16175.

Lysine biosynthesis, succinyl-DAP pathway, aspartate => lysine (module M00016, complete in this genome):
(1) L-Aspartate => 4-Phospho-L-aspartate. ATP + L-Aspartate <=> ADP + 4-Phospho-L-aspartate (R00480, EC 2.7.2.4). Catalysed by aspartate kinase: E5678_02805.
(2) 4-Phospho-L-aspartate => L-Aspartate 4-semialdehyde. L-Aspartate 4-semialdehyde + Orthophosphate + NADP+ <=> 4-Phospho-L-aspartate + NADPH + H+ (R02291, EC 1.2.1.11). Catalysed by aspartate-semialdehyde dehydrogenase: asd (E5678_01005).
(3) L-Aspartate 4-semialdehyde => (2S,4S)-4-Hydroxy-2,3,4,5-tetrahydrodipicolinate. L-Aspartate 4-semialdehyde + Pyruvate <=> (2S,4S)-4-Hydroxy-2,3,4,5-tetrahydrodipicolinate + H2O (R10147, EC 4.3.3.7). Catalysed by 4-hydroxy-tetrahydrodipicolinate synthase: E5678_07670.
(4) (2S,4S)-4-Hydroxy-2,3,4,5-tetrahydrodipicolinate => 2,3,4,5-Tetrahydrodipicolinate. 2,3,4,5-Tetrahydrodipicolinate + NAD+ + H2O <=> (2S,4S)-4-Hydroxy-2,3,4,5-tetrahydrodipicolinate + NADH + H+ (R04198, EC 1.17.1.8). Catalysed by 4-hydroxy-tetrahydrodipicolinate reductase: dapB (E5678_19295). Alternatively: 2,3,4,5-Tetrahydrodipicolinate + NADP+ + H2O <=> (2S,4S)-4-Hydroxy-2,3,4,5-tetrahydrodipicolinate + NADPH + H+ (R04199, EC 1.17.1.8). Catalysed by 4-hydroxy-tetrahydrodipicolinate reductase: dapB.
(5) 2,3,4,5-Tetrahydrodipicolinate => N-Succinyl-2-L-amino-6-oxoheptanedioate. Succinyl-CoA + 2,3,4,5-Tetrahydrodipicolinate + H2O <=> CoA + N-Succinyl-2-L-amino-6-oxoheptanedioate (R04365, EC 2.3.1.117). Catalysed by 2,3,4,5-tetrahydropyridine-2,6-dicarboxylate N-succinyltransferase: dapD (E5678_06060).
(6) N-Succinyl-2-L-amino-6-oxoheptanedioate => N-Succinyl-LL-2,6-diaminoheptanedioate. N-Succinyl-LL-2,6-diaminoheptanedioate + 2-Oxoglutarate <=> N-Succinyl-2-L-amino-6-oxoheptanedioate + L-Glutamate (R04475, EC 2.6.1.17). Catalysed by acetylornithine/N-succinyldiaminopimelate aminotransferase: E5678_01180; N-succinyldiaminopimelate aminotransferase: E5678_06055.
(7) N-Succinyl-LL-2,6-diaminoheptanedioate => LL-2,6-Diaminoheptanedioate. N-Succinyl-LL-2,6-diaminoheptanedioate + H2O <=> Succinate + LL-2,6-Diaminoheptanedioate (R02734, EC 3.5.1.18). Catalysed by succinyl-diaminopimelate desuccinylase: dapE (E5678_06070).
(8) LL-2,6-Diaminoheptanedioate <=> meso-2,6-Diaminoheptanedioate (R02735, EC 5.1.1.7). Catalysed by diaminopimelate epimerase: dapF (E5678_20365).
(9) meso-2,6-Diaminoheptanedioate => L-Lysine. meso-2,6-Diaminoheptanedioate <=> L-Lysine + CO2 (R00451, EC 4.1.1.20). Catalysed by diaminopimelate decarboxylase: lysA (E5678_09560).

Histidine biosynthesis, PRPP => histidine (module M00026, complete in this genome):
(1) 5-Phospho-alpha-D-ribose 1-diphosphate => 1-(5-Phospho-D-ribosyl)-ATP. 1-(5-Phospho-D-ribosyl)-ATP + Diphosphate <=> ATP + 5-Phospho-alpha-D-ribose 1-diphosphate (R01071, EC 2.4.2.17). Catalysed by ATP phosphoribosyltransferase: E5678_12220; ATP phosphoribosyltransferase regulatory subunit: E5678_04010.
(2) 1-(5-Phospho-D-ribosyl)-ATP => Phosphoribosyl-AMP. 1-(5-Phospho-D-ribosyl)-ATP + H2O <=> Phosphoribosyl-AMP + Diphosphate (R04035, EC 3.6.1.31). Catalysed by phosphoribosyl-ATP pyrophosphohydrolase: E5678_12170.
(3) Phosphoribosyl-AMP => 5-(5-Phospho-D-ribosylaminoformimino)-1-(5-phosphoribosyl)-imidazole-4-carboxamide. Phosphoribosyl-AMP + H2O <=> 5-(5-Phospho-D-ribosylaminoformimino)-1-(5-phosphoribosyl)-imidazole-4-carboxamide (R04037, EC 3.5.4.19). Catalysed by phosphoribosyl-AMP cyclohydrolase: hisI (E5678_12175).
(4) 5-(5-Phospho-D-ribosylaminoformimino)-1-(5-phosphoribosyl)-imidazole-4-carboxamide <=> N-(5'-Phospho-D-1'-ribulosylformimino)-5-amino-1-(5''-phospho-D-ribosyl)-4-imidazolecarboxamide (R04640, EC 5.3.1.16). Catalysed by phosphoribosylformimino-5-aminoimidazole carboxamide ribotide isomerase: hisA (E5678_12195).
(5) N-(5'-Phospho-D-1'-ribulosylformimino)-5-amino-1-(5''-phospho-D-ribosyl)-4-imidazolecarboxamide => D-erythro-1-(Imidazol-4-yl)glycerol 3-phosphate. N-(5'-Phospho-D-1'-ribulosylformimino)-5-amino-1-(5''-phospho-D-ribosyl)-4-imidazolecarboxamide + L-Glutamine <=> D-erythro-1-(Imidazol-4-yl)glycerol 3-phosphate + 1-(5'-Phosphoribosyl)-5-amino-4-imidazolecarboxamide + L-Glutamate (R04558, EC 4.3.2.10). Catalysed by imidazole glycerol-phosphate synthase subunit HisF: hisF (E5678_12185); imidazole glycerol-phosphate synthase subunit HisH: hisH (E5678_12200).
(6) D-erythro-1-(Imidazol-4-yl)glycerol 3-phosphate => 3-(Imidazol-4-yl)-2-oxopropyl phosphate. D-erythro-1-(Imidazol-4-yl)glycerol 3-phosphate <=> 3-(Imidazol-4-yl)-2-oxopropyl phosphate + H2O (R03457, EC 4.2.1.19). Catalysed by imidazoleglycerol-phosphate dehydratase: hisB (E5678_12205).
(7) 3-(Imidazol-4-yl)-2-oxopropyl phosphate => L-Histidinol phosphate. L-Histidinol phosphate + 2-Oxoglutarate <=> 3-(Imidazol-4-yl)-2-oxopropyl phosphate + L-Glutamate (R03243, EC 2.6.1.9). Catalysed by histidinol-phosphate aminotransferase: E5678_06890, hisC (E5678_07325), E5678_12210.
(8) L-Histidinol phosphate => L-Histidinol. L-Histidinol phosphate + H2O <=> L-Histidinol + Orthophosphate (R03013, EC 3.1.3.15). Catalysed by histidinol-phosphatase: E5678_01255.
(9) L-Histidinol => L-Histidinal. L-Histidinol + NAD+ <=> L-Histidinal + NADH + H+ (R03012, EC 1.1.1.23). Catalysed by histidinol dehydrogenase: hisD (E5678_12215).
(10) L-Histidinal => L-Histidine. L-Histidinal + H2O + NAD+ <=> L-Histidine + NADH + H+ (R01163, EC 1.1.1.23). Catalysed by histidinol dehydrogenase: hisD.

Shikimate pathway, phosphoenolpyruvate + erythrose-4P => chorismate (module M00022, complete in this genome):
(1) Phosphoenolpyruvate + D-Erythrose 4-phosphate => 2-Dehydro-3-deoxy-D-arabino-heptonate 7-phosphate. Phosphoenolpyruvate + D-Erythrose 4-phosphate + H2O <=> 2-Dehydro-3-deoxy-D-arabino-heptonate 7-phosphate + Orthophosphate (R01826, EC 2.5.1.54). Catalysed by 3-deoxy-7-phosphoheptulonate synthase: E5678_17255, E5678_17755, E5678_20545.
(2) 2-Dehydro-3-deoxy-D-arabino-heptonate 7-phosphate => 3-Dehydroquinate. 2-Dehydro-3-deoxy-D-arabino-heptonate 7-phosphate <=> 3-Dehydroquinate + Orthophosphate (R03083, EC 4.2.3.4). Catalysed by 3-dehydroquinate synthase: aroB (E5678_12300).
(3) 3-Dehydroquinate => 3-Dehydroshikimate. 3-Dehydroquinate <=> 3-Dehydroshikimate + H2O (R03084, EC 4.2.1.10). Catalysed by 3-dehydroquinate dehydratase II: aroQ (E5678_02150).
(4) 3-Dehydroshikimate => Shikimate. Shikimate + NADP+ <=> 3-Dehydroshikimate + NADPH + H+ (R02413, EC 1.1.1.25). Catalysed by shikimate dehydrogenase: aroE (E5678_02155).
(5) Shikimate => Shikimate 3-phosphate. ATP + Shikimate <=> ADP + Shikimate 3-phosphate (R02412, EC 2.7.1.71). Catalysed by shikimate kinase: E5678_12305.
(6) Shikimate 3-phosphate => 5-O-(1-Carboxyvinyl)-3-phosphoshikimate. Phosphoenolpyruvate + Shikimate 3-phosphate <=> Orthophosphate + 5-O-(1-Carboxyvinyl)-3-phosphoshikimate (R03460, EC 2.5.1.19). Catalysed by 3-phosphoshikimate 1-carboxyvinyltransferase: E5678_01785.
(7) 5-O-(1-Carboxyvinyl)-3-phosphoshikimate => Chorismate. 5-O-(1-Carboxyvinyl)-3-phosphoshikimate <=> Chorismate + Orthophosphate (R01714, EC 4.2.3.5). Catalysed by chorismate synthase: aroC (E5678_02085).

Tryptophan biosynthesis, chorismate => tryptophan (module M00023, complete in this genome):
(1) Chorismate => Anthranilate. Chorismate + Ammonia <=> Anthranilate + Pyruvate + H2O (R00985, EC 4.1.3.27). Catalysed by anthranilate synthase component I: E5678_15655; anthranilate synthase component II: E5678_15650. Alternatively: Chorismate + L-Glutamine <=> Anthranilate + Pyruvate + L-Glutamate (R00986, EC 4.1.3.27). Catalysed by anthranilate synthase component I: E5678_15655; anthranilate synthase component II: E5678_15650.
(2) Anthranilate => N-(5-Phospho-D-ribosyl)anthranilate. N-(5-Phospho-D-ribosyl)anthranilate + Diphosphate <=> Anthranilate + 5-Phospho-alpha-D-ribose 1-diphosphate (R01073, EC 2.4.2.18). Catalysed by anthranilate phosphoribosyltransferase: trpD (E5678_15635).
(3) N-(5-Phospho-D-ribosyl)anthranilate <=> 1-(2-Carboxyphenylamino)-1-deoxy-D-ribulose 5-phosphate (R03509, EC 5.3.1.24). Catalysed by phosphoribosylanthranilate isomerase: E5678_00990.
(4) 1-(2-Carboxyphenylamino)-1-deoxy-D-ribulose 5-phosphate => Indoleglycerol phosphate. 1-(2-Carboxyphenylamino)-1-deoxy-D-ribulose 5-phosphate <=> Indoleglycerol phosphate + CO2 + H2O (R03508, EC 4.1.1.48). Catalysed by indole-3-glycerol phosphate synthase: trpC (E5678_15630).
(5) Indoleglycerol phosphate => L-Tryptophan. L-Serine + Indoleglycerol phosphate <=> L-Tryptophan + D-Glyceraldehyde 3-phosphate + H2O (R02722, EC 4.2.1.20). Catalysed by tryptophan synthase alpha chain: E5678_00980; tryptophan synthase beta chain: trpB (E5678_00985).

Glycolysis, core module involving three-carbon compounds (module M00002, complete in this genome):
(1) Glycerone phosphate <=> D-Glyceraldehyde 3-phosphate. D-Glyceraldehyde 3-phosphate <=> Glycerone phosphate (R01015, EC 5.3.1.1). Catalysed by triosephosphate isomerase (TIM): E5678_09360.
(2) D-Glyceraldehyde 3-phosphate <=> 3-Phospho-D-glyceroyl phosphate. D-Glyceraldehyde 3-phosphate + Orthophosphate + NAD+ <=> 3-Phospho-D-glyceroyl phosphate + NADH + H+ (R01061, EC 1.2.1.12). Catalysed by glyceraldehyde 3-phosphate dehydrogenase (phosphorylating): gap (E5678_17890).
(3) 3-Phospho-D-glyceroyl phosphate <=> 3-Phospho-D-glycerate. ATP + 3-Phospho-D-glycerate <=> ADP + 3-Phospho-D-glyceroyl phosphate (R01512, EC 2.7.2.3). Catalysed by phosphoglycerate kinase: E5678_18390.
(4) 3-Phospho-D-glycerate <=> 2-Phospho-D-glycerate. 2-Phospho-D-glycerate <=> 3-Phospho-D-glycerate (R01518, EC 5.4.2.11). Catalysed by 2,3-bisphosphoglycerate-dependent phosphoglycerate mutase: gpmA (E5678_11805); 2,3-bisphosphoglycerate-dependent phosphoglycerate mutase: E5678_11010, E5678_13495, E5678_13765.
(5) 2-Phospho-D-glycerate <=> Phosphoenolpyruvate. 2-Phospho-D-glycerate <=> Phosphoenolpyruvate + H2O (R00658, EC 4.2.1.11). Catalysed by enolase 1/2/3: E5678_01595.
(6) Phosphoenolpyruvate => Pyruvate. ATP + Pyruvate <=> ADP + Phosphoenolpyruvate (R00200, EC 2.7.1.40). Catalysed by pyruvate kinase: pyk (E5678_18925).

Threonine biosynthesis, aspartate => homoserine => threonine (module M00018, complete in this genome):
(1) L-Aspartate => 4-Phospho-L-aspartate. Reaction R00480 (E5678_02805), as in step 1 of module M00016.
(2) 4-Phospho-L-aspartate => L-Aspartate 4-semialdehyde. Reaction R02291 (asd), as in step 2 of module M00016.
(3) L-Aspartate 4-semialdehyde => L-Homoserine. L-Homoserine + NAD+ <=> L-Aspartate 4-semialdehyde + NADH + H+ (R01773, EC 1.1.1.3). Catalysed by homoserine dehydrogenase: E5678_07085. Alternatively: L-Homoserine + NADP+ <=> L-Aspartate 4-semialdehyde + NADPH + H+ (R01775, EC 1.1.1.3). Catalysed by homoserine dehydrogenase: E5678_07085.
(4) L-Homoserine => O-Phospho-L-homoserine. ATP + L-Homoserine <=> ADP + O-Phospho-L-homoserine (R01771, EC 2.7.1.39). Catalysed by homoserine kinase type II: E5678_07790.
(5) O-Phospho-L-homoserine => L-Threonine. O-Phospho-L-homoserine + H2O <=> L-Threonine + Orthophosphate (R01466, EC 4.2.3.1). Catalysed by threonine synthase: E5678_07080.

Ornithine biosynthesis, glutamate => ornithine (module M00028, complete in this genome):
(1) L-Glutamate => N-Acetyl-L-glutamate. Acetyl-CoA + L-Glutamate <=> CoA + N-Acetyl-L-glutamate (R00259, EC 2.3.1.1). Catalysed by glutamate N-acetyltransferase / amino-acid N-acetyltransferase: argJ (E5678_12070); amino-acid N-acetyltransferase: E5678_05065; N-acetylglutamate synthase: E5678_07055.
(2) N-Acetyl-L-glutamate => N-Acetyl-L-glutamate 5-phosphate. ATP + N-Acetyl-L-glutamate <=> ADP + N-Acetyl-L-glutamate 5-phosphate (R02649, EC 2.7.2.8). Catalysed by acetylglutamate kinase: argB (E5678_20000).
(3) N-Acetyl-L-glutamate 5-phosphate => N-Acetyl-L-glutamate 5-semialdehyde. N-Acetyl-L-glutamate 5-semialdehyde + Orthophosphate + NADP+ <=> N-Acetyl-L-glutamate 5-phosphate + NADPH + H+ (R03443, EC 1.2.1.38). Catalysed by N-acetyl-gamma-glutamyl-phosphate reductase: argC (E5678_17970).
(4) N-Acetyl-L-glutamate 5-semialdehyde => N-Acetylornithine. N-Acetylornithine + 2-Oxoglutarate <=> N-Acetyl-L-glutamate 5-semialdehyde + L-Glutamate (R02283, EC 2.6.1.11). Catalysed by acetylornithine/N-succinyldiaminopimelate aminotransferase: E5678_01180.
(5) N-Acetylornithine => L-Ornithine. N-Acetylornithine + L-Glutamate <=> L-Ornithine + N-Acetyl-L-glutamate (R02282, EC 2.3.1.35). Catalysed by glutamate N-acetyltransferase / amino-acid N-acetyltransferase: argJ.

Pentose phosphate pathway, non-oxidative phase, fructose-6P => ribose-5P (module M00007, complete in this genome):
(1) D-Fructose 6-phosphate + D-Glyceraldehyde 3-phosphate <=> D-Erythrose 4-phosphate + D-Xylulose 5-phosphate (R01067, EC 2.2.1.1). Catalysed by transketolase: tkt (E5678_04815), tkt (E5678_10715), tkt (E5678_17885).
(2) D-Erythrose 4-phosphate + D-Fructose 6-phosphate <=> Sedoheptulose 7-phosphate + D-Glyceraldehyde 3-phosphate. Sedoheptulose 7-phosphate + D-Glyceraldehyde 3-phosphate <=> D-Erythrose 4-phosphate + D-Fructose 6-phosphate (R08575, EC 2.2.1.2). Catalysed by transaldolase: tal (E5678_04810), tal (E5678_12425).
(3) Sedoheptulose 7-phosphate + D-Glyceraldehyde 3-phosphate <=> D-Ribose 5-phosphate + D-Xylulose 5-phosphate (R01641, EC 2.2.1.1). Catalysed by transketolase: tkt.
(4) D-Xylulose 5-phosphate <=> D-Ribulose 5-phosphate. D-Ribulose 5-phosphate <=> D-Xylulose 5-phosphate (R01529, EC 5.1.3.1). Catalysed by ribulose-phosphate 3-epimerase: E5678_10730, E5678_15695.
(5) D-Ribulose 5-phosphate <=> D-Ribose 5-phosphate. D-Ribose 5-phosphate <=> D-Ribulose 5-phosphate (R01056, EC 5.3.1.6). Catalysed by ribose 5-phosphate isomerase A: rpiA (E5678_06350).

Citrate cycle, first carbon oxidation, oxaloacetate => 2-oxoglutarate (module M00010, complete in this genome):
(1) Oxaloacetate + Acetyl-CoA => Citrate. Citrate + CoA <=> Acetyl-CoA + H2O + Oxaloacetate (R00351, EC 2.3.3.1). Catalysed by citrate synthase: E5678_01030.
(2) Citrate => Isocitrate. Citrate <=> cis-Aconitate + H2O (R01325, EC 4.2.1.3). Catalysed by aconitate hydratase: E5678_01095, acnA (E5678_05520); aconitate hydratase 2 / 2-methylisocitrate dehydratase: acnB (E5678_01075). Then: Isocitrate <=> cis-Aconitate + H2O (R01900, EC 4.2.1.3). Catalysed by aconitate hydratase: E5678_01095, acnA; aconitate hydratase 2 / 2-methylisocitrate dehydratase: acnB. Alternatively: Citrate <=> Isocitrate (R01324, EC 4.2.1.3). Catalysed by aconitate hydratase: E5678_01095, acnA; aconitate hydratase 2 / 2-methylisocitrate dehydratase: acnB.
(3) Isocitrate => 2-Oxoglutarate. Isocitrate + NADP+ <=> Oxalosuccinate + NADPH + H+ (R01899, EC 1.1.1.42). Catalysed by isocitrate dehydrogenase: E5678_04380, E5678_04390. Then: Oxalosuccinate <=> 2-Oxoglutarate + CO2 (R00268, EC 1.1.1.42). Catalysed by isocitrate dehydrogenase: E5678_04380, E5678_04390. Alternatively: Isocitrate + NADP+ <=> 2-Oxoglutarate + CO2 + NADPH + H+ (R00267, EC 1.1.1.42). Catalysed by isocitrate dehydrogenase: E5678_04380, E5678_04390. Alternatively: Isocitrate + NAD+ <=> 2-Oxoglutarate + CO2 + NADH + H+ (R00709, EC 1.1.1.41). Catalysed by isocitrate dehydrogenase (NAD+): E5678_18850, E5678_18885.

Serine biosynthesis, glycerate-3P => serine (module M00020, complete in this genome):
(1) 3-Phospho-D-glycerate <=> 3-Phosphonooxypyruvate. 3-Phospho-D-glycerate + NAD+ <=> 3-Phosphonooxypyruvate + NADH + H+ (R01513, EC 1.1.1.95). Catalysed by D-3-phosphoglycerate dehydrogenase / 2-oxoglutarate reductase: serA (E5678_03850), E5678_04320.
(2) 3-Phosphonooxypyruvate <=> O-Phospho-L-serine. O-Phospho-L-serine + 2-Oxoglutarate <=> 3-Phosphonooxypyruvate + L-Glutamate (R04173, EC 2.6.1.52). Catalysed by phosphoserine aminotransferase: serC (E5678_01800).
(3) O-Phospho-L-serine => L-Serine. O-Phospho-L-serine + H2O <=> L-Serine + Orthophosphate (R00582, EC 3.1.3.3). Catalysed by phosphoserine phosphatase: serB (E5678_03590).

Phenylalanine biosynthesis, chorismate => phenylpyruvate => phenylalanine (module M00024, complete in this genome):
(1) Chorismate <=> Prephenate (R01715, EC 5.4.99.5). Catalysed by chorismate mutase / prephenate dehydratase: pheA (E5678_01795).
(2) Prephenate => Phenylpyruvate. Prephenate <=> Phenylpyruvate + H2O + CO2 (R01373, EC 4.2.1.51). Catalysed by chorismate mutase / prephenate dehydratase: pheA.
(3) Phenylpyruvate => L-Phenylalanine. L-Phenylalanine + 2-Oxoglutarate <=> Phenylpyruvate + L-Glutamate (R00694, EC 2.6.1.57, 2.6.1.9). Catalysed by histidinol-phosphate aminotransferase: E5678_06890, hisC, E5678_12210; aromatic-amino-acid transaminase: E5678_06605.

Tyrosine biosynthesis, chorismate => HPP => tyrosine (module M00025, complete in this genome):
(1) Chorismate => Prephenate. Reaction R01715 (pheA), as in step 1 of module M00024.
(2) Prephenate => 3-(4-Hydroxyphenyl)pyruvate. Prephenate + NAD+ <=> 3-(4-Hydroxyphenyl)pyruvate + CO2 + NADH + H+ (R01728, EC 1.3.1.12). Catalysed by prephenate dehydrogenase: E5678_01790.
(3) 3-(4-Hydroxyphenyl)pyruvate => L-Tyrosine. L-Tyrosine + 2-Oxoglutarate <=> 3-(4-Hydroxyphenyl)pyruvate + L-Glutamate (R00734, EC 2.6.1.57, 2.6.1.9). Catalysed by histidinol-phosphate aminotransferase: E5678_06890, hisC, E5678_12210; aromatic-amino-acid transaminase: E5678_06605.

Proline biosynthesis, glutamate => proline (module M00015, complete in this genome):
(1) L-Glutamate => L-Glutamyl 5-phosphate. ATP + L-Glutamate <=> ADP + L-Glutamyl 5-phosphate (R00239, EC 2.7.2.11). Catalysed by glutamate 5-kinase: E5678_12005.
(2) L-Glutamyl 5-phosphate => L-Glutamate 5-semialdehyde. L-Glutamate 5-semialdehyde + Orthophosphate + NADP+ <=> L-Glutamyl 5-phosphate + NADPH + H+ (R03313, EC 1.2.1.41). Catalysed by glutamate-5-semialdehyde dehydrogenase: E5678_19340.
(3) L-Glutamate 5-semialdehyde => (S)-1-Pyrroline-5-carboxylate. L-Glutamate 5-semialdehyde <=> (S)-1-Pyrroline-5-carboxylate + H2O (R03314). Non-enzymatic.
(4) (S)-1-Pyrroline-5-carboxylate => L-Proline. L-Proline + NADP+ <=> (S)-1-Pyrroline-5-carboxylate + NADPH + H+ (R01251, EC 1.5.1.2). Catalysed by pyrroline-5-carboxylate reductase: E5678_14505.

Arginine biosynthesis, ornithine => arginine (module M00844, complete in this genome):
(1) Carbamoyl phosphate + L-Ornithine => L-Citrulline. Carbamoyl phosphate + L-Ornithine <=> Orthophosphate + L-Citrulline (R01398, EC 2.1.3.3). Catalysed by ornithine carbamoyltransferase: argF (E5678_01175), argF (E5678_05145), E5678_09080.
(2) L-Citrulline + L-Aspartate => N-(L-Arginino)succinate. ATP + L-Citrulline + L-Aspartate <=> AMP + Diphosphate + N-(L-Arginino)succinate (R01954, EC 6.3.4.5). Catalysed by argininosuccinate synthase: argG (E5678_10480).
(3) N-(L-Arginino)succinate => L-Arginine + Fumarate. N-(L-Arginino)succinate <=> Fumarate + L-Arginine (R01086, EC 4.3.2.1). Catalysed by argininosuccinate lyase: argH (E5678_21540).

Methionine biosynthesis, aspartate => homoserine => methionine (module M00017, partly present):
(1) L-Aspartate => 4-Phospho-L-aspartate. Reaction R00480 (E5678_02805), as in step 1 of module M00016.
(2) 4-Phospho-L-aspartate => L-Aspartate 4-semialdehyde. Reaction R02291 (asd), as in step 2 of module M00016.
(3) L-Aspartate 4-semialdehyde => L-Homoserine. Reaction R01773 (E5678_07085), as in step 3 of module M00018. Alternatively: Reaction R01775 (E5678_07085), as in step 3 of module M00018.
(4) L-Homoserine => O-Succinyl-L-homoserine. Succinyl-CoA + L-Homoserine <=> CoA + O-Succinyl-L-homoserine (R01777, EC 2.3.1.46). Catalysed by homoserine O-acetyltransferase/O-succinyltransferase: E5678_17675.
(5) O-Succinyl-L-homoserine => L-Cystathionine. Reaction R03260. No gene is listed for this step.
(6) From the product of step 3: L-Homoserine => O-Phospho-L-homoserine. Reaction R01771 (E5678_07790), as in step 4 of module M00018.
(7) O-Phospho-L-homoserine => L-Cystathionine. Reaction R13363. No gene is listed for this step.
(8) L-Cystathionine => L-Homocysteine. L-Cystathionine + H2O <=> L-Homocysteine + Ammonia + Pyruvate (R01286, EC 4.4.1.13). Catalysed by cysteine-S-conjugate beta-lyase: E5678_04025.
(9) L-Homocysteine => L-Methionine. 5-Methyltetrahydrofolate + L-Homocysteine <=> Tetrahydrofolate + L-Methionine (R00946, EC 2.1.1.13). Catalysed by 5-methyltetrahydrofolate--homocysteine methyltransferase: metH (E5678_16565), E5678_16655.

Isoleucine biosynthesis, pyruvate => 2-oxobutanoate (module M00535, partly present):
(1) Pyruvate => (R)-2-Methylmalate. Reaction R07399. No gene is listed for this step.
(2) (R)-2-Methylmalate => 2-Methylmaleate. (R)-2-Methylmalate <=> 2-Methylmaleate + H2O (R03896, EC 4.2.1.35). Catalysed by 3-isopropylmalate/(R)-2-methylmalate dehydratase large subunit: leuC (E5678_01020); 3-isopropylmalate/(R)-2-methylmalate dehydratase small subunit: leuD (E5678_01015).
(3) 2-Methylmaleate => D-erythro-3-Methylmalate. 2-Methylmaleate + H2O <=> D-erythro-3-Methylmalate (R03898, EC 4.2.1.35). Catalysed by 3-isopropylmalate/(R)-2-methylmalate dehydratase large subunit: leuC; 3-isopropylmalate/(R)-2-methylmalate dehydratase small subunit: leuD.
(4) D-erythro-3-Methylmalate => 2-Oxobutanoate. 2-Oxobutanoate + CO2 + NADH + H+ <=> D-erythro-3-Methylmalate + NAD+ (R00994, EC 1.1.1.85). Catalysed by 3-isopropylmalate dehydrogenase: leuB (E5678_01010), E5678_14690.

Formaldehyde assimilation, ribulose monophosphate pathway (module M00345, partly present):
(1) D-Ribulose 5-phosphate + Formaldehyde <=> D-arabino-Hex-3-ulose 6-phosphate. Reaction R05338. No gene is listed for this step.
(2) D-arabino-Hex-3-ulose 6-phosphate <=> D-Fructose 6-phosphate. Reaction R05339. No gene is listed for this step.
(3) D-Fructose 6-phosphate <=> D-Fructose 1,6-bisphosphate. ATP + D-Fructose 6-phosphate <=> ADP + D-Fructose 1,6-bisphosphate (R00756, EC 2.7.1.11). Catalysed by 6-phosphofructokinase 2: E5678_17840.
(4) D-Fructose 1,6-bisphosphate <=> D-Glyceraldehyde 3-phosphate. D-Fructose 1,6-bisphosphate <=> Glycerone phosphate + D-Glyceraldehyde 3-phosphate (R01068, EC 4.1.2.13). Catalysed by fructose-bisphosphate aldolase, class I: E5678_04760; fructose-bisphosphate aldolase, class II: E5678_10705, E5678_18935.

Further reactions:
L-Threonine => 2-Oxobutanoate. L-Threonine <=> 2-Oxobutanoate + Ammonia (R00996, EC 4.3.1.19). Catalysed by threonine dehydratase: ilvA (E5678_12495), E5678_16730, E5678_19445.
L-Methionine => S-Adenosyl-L-methionine. Orthophosphate + Diphosphate + S-Adenosyl-L-methionine <=> ATP + L-Methionine + H2O (R00177, EC 2.5.1.6). Catalysed by S-adenosylmethionine synthetase: E5678_12395.
S-Adenosyl-L-homocysteine => S-Ribosyl-L-homocysteine. S-Adenosyl-L-homocysteine + H2O <=> S-Ribosyl-L-homocysteine + Adenine (R00194, EC 3.2.2.9). Catalysed by adenosylhomocysteine nucleosidase: E5678_19250.
L-Arginine => L-Ornithine + Urea. L-Arginine + H2O <=> L-Ornithine + Urea (R00551, EC 3.5.3.1). Catalysed by arginase: rocF (E5678_19855).
Prephenate => L-Arogenate. Oxaloacetate + L-Arogenate <=> L-Aspartate + Prephenate (R01731, EC 2.6.1.57). Catalysed by aromatic-amino-acid transaminase: E5678_06605.
L-Arogenate => L-Phenylalanine. L-Arogenate <=> L-Phenylalanine + H2O + CO2 (R00691, EC 4.2.1.51). Catalysed by chorismate mutase / prephenate dehydratase: pheA.
L-Serine => O-Acetyl-L-serine. L-Serine + Acetyl-CoA <=> O-Acetyl-L-serine + CoA (R00586, EC 2.3.1.30). Catalysed by serine O-acetyltransferase: cysE (E5678_09595).
D-Ribose 5-phosphate => 5-Phospho-alpha-D-ribose 1-diphosphate. ATP + D-Ribose 5-phosphate <=> AMP + 5-Phospho-alpha-D-ribose 1-diphosphate (R01049, EC 2.7.6.1). Catalysed by ribose-phosphate pyrophosphokinase: prs (E5678_06740), E5678_11265.
L-Aspartate 4-semialdehyde => L-2,4-Diaminobutanoate. L-Glutamate + L-Aspartate 4-semialdehyde <=> 2-Oxoglutarate + L-2,4-Diaminobutanoate (R06977, EC 2.6.1.76). Catalysed by diaminobutyrate-2-oxoglutarate transaminase: ectB (E5678_08795).
Pyruvate => Oxaloacetate. ATP + Pyruvate + HCO3- <=> ADP + Orthophosphate + Oxaloacetate (R00344, EC 6.4.1.1). Catalysed by pyruvate carboxylase: E5678_13360.
3-Methyl-2-oxobutanoic acid => alpha-Isopropylmalate. alpha-Isopropylmalate + CoA <=> Acetyl-CoA + 3-Methyl-2-oxobutanoic acid + H2O (R01213, EC 2.3.3.13). Catalysed by 2-isopropylmalate synthase: leuA (E5678_04585), E5678_04590.
alpha-Isopropylmalate => (2R,3S)-3-Isopropylmalate. (2R,3S)-3-Isopropylmalate <=> alpha-Isopropylmalate (R10170, EC 4.2.1.33). Catalysed by 3-isopropylmalate/(R)-2-methylmalate dehydratase large subunit: leuC; 3-isopropylmalate/(R)-2-methylmalate dehydratase small subunit: leuD.
(2R,3S)-3-Isopropylmalate => 4-Methyl-2-oxopentanoate. (2R,3S)-3-Isopropylmalate + NAD+ <=> 4-Methyl-2-oxopentanoate + CO2 + NADH + H+ (R10052, EC 1.1.1.85). Catalysed by 3-isopropylmalate dehydrogenase: leuB, E5678_14690.
L-Glutamate => L-Glutamine. ATP + L-Glutamate + Ammonia <=> ADP + Orthophosphate + L-Glutamine (R00253, EC 6.3.1.2). Catalysed by glutamine synthetase: glnA (E5678_01860), E5678_06760, E5678_17055, E5678_18645.
L-Glutamine => L-Glutamate. 2 L-Glutamate + NADP+ <=> L-Glutamine + 2-Oxoglutarate + NADPH + H+ (R00114, EC 1.4.1.13). Catalysed by glutamate synthase (NADPH) large chain: E5678_12280; glutamate synthase (NADPH) small chain: E5678_12275.
L-Threonine <=> Glycine. L-Threonine <=> Glycine + Acetaldehyde (R00751, EC 4.1.2.48). Catalysed by threonine aldolase: ltaE (E5678_15645).
Glycine <=> L-Serine. 5,10-Methylenetetrahydrofolate + Glycine + H2O <=> Tetrahydrofolate + L-Serine (R00945, EC 2.1.2.1). Catalysed by glycine hydroxymethyltransferase: E5678_02740, E5678_08630.
L-Serine => Pyruvate. L-Serine <=> Pyruvate + Ammonia (R00220, EC 4.3.1.17, 4.3.1.19). Catalysed by L-serine dehydratase: E5678_02195; threonine dehydratase: ilvA, E5678_16730, E5678_19445.
L-Ornithine => L-Proline. L-Ornithine <=> L-Proline + Ammonia (R00671, EC 4.3.1.12). Catalysed by ornithine cyclodeaminase: E5678_11090.
2-Oxoglutarate <=> L-Glutamate. L-Alanine + 2-Oxoglutarate <=> Pyruvate + L-Glutamate (R00258, EC 2.6.1.2). Catalysed by alanine-synthesizing transaminase: E5678_07090.
(S)-1-Pyrroline-5-carboxylate => L-Proline. L-Proline + NAD+ <=> (S)-1-Pyrroline-5-carboxylate + NADH + H+ (R01248, EC 1.5.1.2). Catalysed by pyrroline-5-carboxylate reductase: E5678_14505.
L-Phenylalanine => L-Tyrosine. Tetrahydrobiopterin + L-Phenylalanine + Oxygen <=> Dihydrobiopterin + L-Tyrosine + H2O (R01795, EC 1.14.16.1). Catalysed by phenylalanine-4-hydroxylase: E5678_14255.
O-Acetyl-L-serine => S-Sulfo-L-cysteine. O-Acetyl-L-serine + Thiosulfate <=> S-Sulfo-L-cysteine + Acetate (R03132, EC 2.5.1.144). Catalysed by S-sulfo-L-cysteine synthase (O-acetyl-L-serine-dependent): cysM (E5678_21155).
L-Histidinol => L-Histidine. L-Histidinol + 2 NAD+ + H2O <=> L-Histidine + 2 NADH + 2 H+ (R01158, EC 1.1.1.23). Catalysed by histidinol dehydrogenase: hisD.
L-Leucine <=> 4-Methyl-2-oxopentanoate. L-Leucine + 2-Oxoglutarate <=> 4-Methyl-2-oxopentanoate + L-Glutamate (R01090, EC 2.6.1.42). Catalysed by branched-chain amino acid aminotransferase: E5678_16175.

Modules complete in this genome:
Valine/isoleucine biosynthesis, pyruvate => valine / 2-oxobutanoate => isoleucine (M00019)
Serine biosynthesis, glycerate-3P => serine (M00020)
Cysteine biosynthesis, serine => cysteine (M00021)
Shikimate pathway, phosphoenolpyruvate + erythrose-4P => chorismate (M00022)
Tryptophan biosynthesis, chorismate => tryptophan (M00023)
Phenylalanine biosynthesis, chorismate => phenylpyruvate => phenylalanine (M00024)
Tyrosine biosynthesis, chorismate => HPP => tyrosine (M00025)
Histidine biosynthesis, PRPP => histidine (M00026)
Ornithine biosynthesis, glutamate => ornithine (M00028)
Ectoine biosynthesis, aspartate => ectoine (M00033)
Citrate cycle, first carbon oxidation, oxaloacetate => 2-oxoglutarate (M00010)
Glycolysis, core module involving three-carbon compounds (M00002)
PRPP biosynthesis, ribose-5P => PRPP (M00005)
Pentose phosphate pathway, non-oxidative phase, fructose-6P => ribose-5P (M00007)
Proline biosynthesis, glutamate => proline (M00015)
Lysine biosynthesis, succinyl-DAP pathway, aspartate => lysine (M00016)
Threonine biosynthesis, aspartate => homoserine => threonine (M00018)
Isoleucine biosynthesis, threonine => 2-oxobutanoate => isoleucine (M00570)
Leucine biosynthesis, 2-oxoisovalerate => 2-oxoisocaproate (M00432)
Arginine biosynthesis, ornithine => arginine (M00844)
